methylaspartate cycle in an organism or community that the file does not name
Subsystem of bin1 (pavan-kumar-s/community_modelling), a genome-scale metabolic model of an organism or community that the file does not name. It holds 26 reactions and 18 genes.

reaction | equation | compartment | EC | gene rule | PMID
rxn00182_c0: L-Glutamate:NAD+ oxidoreductase (deaminating) | H2O + NAD + L-Glutamate <-> H+ + NH3 + NADH + 2-Oxoglutarate | cytosol | 1.4.1.3 | NODE_1_606118_604778 | -
rxn00248_c0: (S)-malate:NAD+ oxidoreductase | NAD + L-Malate <-> H+ + NADH + Oxaloacetate | cytosol | 1.1.1.37 | NODE_2_751200_750325 | -
rxn00256_c0: acetyl-CoA:oxaloacetate C-acetyltransferase (thioester-hydrolysing) | H2O + Acetyl-CoA + Oxaloacetate -> H+ + CoA + Citrate | cytosol | 2.3.3.16, 2.3.3.1, 4.1.3.7 | NODE_3_497188_495908 | -
rxn00973_c0: citrate hydroxymutase | Citrate <-> Isocitrate | cytosol | 4.2.1.3, 4.2.1.4 | (NODE_1_668394_671063 or NODE_5_295166_297760) and NODE_5_169580_171742 | -
rxn00198_c0: Isocitrate:NADP+ oxidoreductase (decarboxylating) | NADP + Isocitrate -> CO2 + 2-Oxoglutarate + NADPH | cytosol | 1.1.1.42 | NODE_22_56327_55089 | -
rxn01387_c0: Isocitrate:NADP+ oxidoreductase (decarboxylating) | NADP + Isocitrate <-> H+ + NADPH + Oxalosuccinate | cytosol | 1.1.1.42 | NODE_22_56327_55089 | -
rxn00199_c0: oxalosuccinate carboxy-lyase (2-oxoglutarate-forming) | H+ + Oxalosuccinate -> CO2 + 2-Oxoglutarate | cytosol | 1.1.1.42 | NODE_22_56327_55089 | -
rxn15278_c0: Isocitrate:NADP+ oxidoreductase | NADP + D-threo-Isocitric acid <-> H+ + NADPH + Oxalosuccinate | cytosol | 1.1.1.42 | NODE_22_56327_55089 | -
rxn15279_c0: Isocitrate:NADP+ oxidoreductase | NADP + D-erythro-Isocitric acid <-> H+ + NADPH + Oxalosuccinate | cytosol | 1.1.1.42 | NODE_22_56327_55089 | -
rxn01388_c0: isocitrate hydro-lyase (cis-aconitate-forming) | Isocitrate <-> H2O + cis-Aconitate | cytosol | 4.2.1.3, 4.2.1.4 | (NODE_1_668394_671063 or NODE_5_295166_297760) and NODE_5_169580_171742 | -
rxn00974_c0: citrate hydro-lyase (cis-aconitate-forming) | Citrate <-> H2O + cis-Aconitate | cytosol | 4.2.1.3, 4.2.1.4 | (NODE_1_668394_671063 or NODE_5_295166_297760) and NODE_5_169580_171742 | -
rxn15280_c0: isocitrate hydro-lyase (cis-aconitate-forming) | D-threo-Isocitric acid <-> H2O + cis-Aconitate | cytosol | 4.2.1.3, 4.2.1.4 | (NODE_1_668394_671063 or NODE_5_295166_297760) and NODE_5_169580_171742 | -
rxn15281_c0: isocitrate hydro-lyase (cis-aconitate-forming) | D-erythro-Isocitric acid <-> H2O + cis-Aconitate | cytosol | 4.2.1.3, 4.2.1.4 | (NODE_1_668394_671063 or NODE_5_295166_297760) and NODE_5_169580_171742 | -
rxn15171_c0: citrate hydroxymutase | Citrate <-> D-threo-Isocitric acid | cytosol | 4.2.1.3, 4.2.1.4 | (NODE_1_668394_671063 or NODE_5_295166_297760) and NODE_5_169580_171742 | -
rxn15022_c0: Isocitrate:NADP+ oxidoreductase (decarboxylating) | NADP + D-threo-Isocitric acid -> CO2 + 2-Oxoglutarate + NADPH | cytosol | 1.1.1.42 | NODE_22_56327_55089 | -
rxn15172_c0: citrate hydroxymutase | Citrate <-> D-erythro-Isocitric acid | cytosol | 4.2.1.3, 4.2.1.4 | (NODE_1_668394_671063 or NODE_5_295166_297760) and NODE_5_169580_171742 | -
rxn15023_c0: Isocitrate:NADP+ oxidoreductase (decarboxylating) | NADP + D-erythro-Isocitric acid -> CO2 + 2-Oxoglutarate + NADPH | cytosol | 1.1.1.42 | NODE_22_56327_55089 | -
rxn00799_c0: (S)-malate hydro-lyase (fumarate-forming) | L-Malate <-> H2O + Fumarate | cytosol | 4.2.1.2 | NODE_1_1316940_1315297 or NODE_1_1283413_1285056 or NODE_1_1315149_1313761 or NODE_7_130583_129150 | -
rxn08527_c0: fumarate reductase | Fumarate + Menaquinol 8 -> Succinate + Menaquinone 8 | cytosol | 1.3.5.1 | (NODE_3_500355_501068 or NODE_3_498573_500336 or NODE_7_152855_151212) and NODE_7_150429_150037 | -
rxn00285_c0: Succinate:CoA ligase (ADP-forming) | ATP + CoA + Succinate <-> Phosphate + ADP + Succinyl-CoA | cytosol | 6.2.1.5 | NODE_3_506691_507557 and NODE_3_505525_506688 | -
rxn09272_c0: fumarate reductase complex (i.e. FRD, involved in anaerobic respiration, repressed in aerobic respiration) | Succinate + Ubiquinone-8 -> Fumarate + Ubiquinol-8 | cytosol | 1.3.5.1 | NODE_3_500355_501068 or NODE_3_498573_500336 or NODE_7_152861_151215 | -
rxn08528_c0: fumarate reductase | Fumarate + 2-Demethylmenaquinol 8 -> Succinate + 2-Demethylmenaquinone 8 | cytosol | 1.3.5.1 | (NODE_3_500355_501068 or NODE_3_498573_500336 or NODE_7_152855_151212) and NODE_7_150429_150037 | -
rxn09417_c0: Succinic dehydrogenase | Succinate + Ubiquinone-6 -> Fumarate + Ubiquinol-6 | cytosol | 1.3.5.1 | NODE_3_500355_501068 or NODE_3_498573_500336 or NODE_7_152861_151215 | -
rxn13706_c0: succinate dehydrogenase (menaquinol 7:0 proton) | Fumarate [cytosol] + mql7 [extracellular space] <-> Succinate [cytosol] + Menaquinone 7 [extracellular space] | several | 1.3.5.1 | (NODE_3_500355_501068 or NODE_3_498573_500336 or NODE_7_152855_151212) and NODE_7_150429_150037 | -
rxn13707_c0: succinate dehydrogenase (methylmenaquinol 7: 0proton) | Fumarate [cytosol] + methymenaquinol 7 [extracellular space] -> Succinate [cytosol] + methylmenaquinone 7 [extracellular space] | several | 1.3.5.1 | (NODE_3_500355_501068 or NODE_3_498573_500336 or NODE_7_152855_151212) and NODE_7_150429_150037 | -
rxn01731_c0: Itaconate:CoA ligase (ADP-forming) | H+ + ATP + CoA + Itaconate <-> Phosphate + ADP + Itaconyl-CoA | cytosol | 6.2.1.5 | NODE_3_506691_507557 and NODE_3_505525_506688 | -

Genes: NODE_1_606118_604778, NODE_22_56327_55089, NODE_2_751200_750325, NODE_3_497188_495908, NODE_3_506691_507557, NODE_3_505525_506688, NODE_1_1316940_1315297, NODE_1_1283413_1285056, NODE_1_1315149_1313761, NODE_7_130583_129150, NODE_1_668394_671063, NODE_5_295166_297760, NODE_5_169580_171742, NODE_3_500355_501068, NODE_3_498573_500336, NODE_7_152855_151212, NODE_7_150429_150037, NODE_7_152861_151215